# Metabolic pathways - Plantactinospora sp. KBS50 (part 1 of 8)
KEGG pathway plk01100
Organism: Plantactinospora sp. KBS50 (Prokaryotes > Bacteria > Actinomycetota > Plantactinospora)
The steps and any description are KEGG's general ones. This genome's genes are matched to them by orthology.
Class: Pathway map

[Pentose phosphate pathway (Pentose phosphate cycle) (module M00004, complete in this genome)]
(1) beta-D-Glucose 6-phosphate <=> D-Glucono-1,5-lactone 6-phosphate. beta-D-Glucose 6-phosphate + NADP+ <=> D-Glucono-1,5-lactone 6-phosphate + NADPH + H+ (R02736, EC 1.1.1.363, 1.1.1.49). Catalysed by glucose-6-phosphate 1-dehydrogenase: CIK06_19705. Alternatively: beta-D-Glucose 6-phosphate + NAD+ <=> D-Glucono-1,5-lactone 6-phosphate + NADH + H+ (R10907, EC 1.1.1.363). Catalysed by glucose-6-phosphate 1-dehydrogenase: CIK06_19705.
(2) D-Glucono-1,5-lactone 6-phosphate <=> 6-Phospho-D-gluconate. D-Glucono-1,5-lactone 6-phosphate + H2O <=> 6-Phospho-D-gluconate (R02035, EC 3.1.1.31). Catalysed by 6-phosphogluconolactonase: pgl (CIK06_19715); 6-phosphogluconolactonase: CIK06_22905.
(3) 6-Phospho-D-gluconate <=> D-Ribulose 5-phosphate. 6-Phospho-D-gluconate + NADP+ <=> D-Ribulose 5-phosphate + CO2 + NADPH + H+ (R01528, EC 1.1.1.44). Catalysed by 6-phosphogluconate dehydrogenase: gnd (CIK06_00015), CIK06_22330. Alternatively: 6-Phospho-D-gluconate + NAD+ <=> D-Ribulose 5-phosphate + CO2 + NADH + H+ (R10221, EC 1.1.1.343). Catalysed by 6-phosphogluconate dehydrogenase: gnd, CIK06_22330.
(4) D-Ribulose 5-phosphate <=> D-Xylulose 5-phosphate (R01529, EC 5.1.3.1). Catalysed by ribulose-phosphate 3-epimerase: rpe (CIK06_11610).
(5) From the product of step 3: D-Ribulose 5-phosphate <=> D-Ribose 5-phosphate. D-Ribose 5-phosphate <=> D-Ribulose 5-phosphate (R01056, EC 5.3.1.6). Catalysed by ribose 5-phosphate isomerase B: CIK06_22355.
(6) D-Ribose 5-phosphate + D-Xylulose 5-phosphate <=> Sedoheptulose 7-phosphate + D-Glyceraldehyde 3-phosphate. Sedoheptulose 7-phosphate + D-Glyceraldehyde 3-phosphate <=> D-Ribose 5-phosphate + D-Xylulose 5-phosphate (R01641, EC 2.2.1.1). Catalysed by transketolase: CIK06_18370, CIK06_18375, CIK06_19690, CIK06_28360.
(7) Sedoheptulose 7-phosphate + D-Glyceraldehyde 3-phosphate <=> D-Erythrose 4-phosphate + D-Fructose 6-phosphate (R08575, EC 2.2.1.2). Catalysed by transaldolase: tal (CIK06_19695).
(8) D-Erythrose 4-phosphate + D-Xylulose 5-phosphate <=> D-Fructose 6-phosphate + D-Glyceraldehyde 3-phosphate. D-Fructose 6-phosphate + D-Glyceraldehyde 3-phosphate <=> D-Erythrose 4-phosphate + D-Xylulose 5-phosphate (R01067, EC 2.2.1.1). Catalysed by transketolase: CIK06_18370, CIK06_18375, CIK06_19690, CIK06_28360.
(9) D-Fructose 6-phosphate <=> alpha-D-Glucose 6-phosphate. alpha-D-Glucose 6-phosphate <=> D-Fructose 6-phosphate (R13199, EC 5.3.1.9). Catalysed by glucose-6-phosphate isomerase: CIK06_10110, CIK06_19700; glucose/mannose-6-phosphate isomerase: CIK06_05250.
(10) alpha-D-Glucose 6-phosphate <=> beta-D-Glucose 6-phosphate (R02739, EC 5.3.1.9). Catalysed by glucose-6-phosphate isomerase: CIK06_10110, CIK06_19700; glucose/mannose-6-phosphate isomerase: CIK06_05250.

[Citrate cycle (TCA cycle, Krebs cycle) (module M00009, complete in this genome)]
(1) Acetyl-CoA + Oxaloacetate <=> Citrate. Citrate + CoA <=> Acetyl-CoA + H2O + Oxaloacetate (R00351, EC 2.3.3.1). Catalysed by citrate synthase: CIK06_02750, CIK06_06770, CIK06_06775, CIK06_13645.
(2) Citrate <=> Isocitrate. Citrate <=> cis-Aconitate + H2O (R01325, EC 4.2.1.3). Catalysed by aconitate hydratase A / 2-methylisocitrate dehydratase: acnA (CIK06_19530). Then: Isocitrate <=> cis-Aconitate + H2O (R01900, EC 4.2.1.3). Catalysed by aconitate hydratase A / 2-methylisocitrate dehydratase: acnA. Alternatively: Citrate <=> Isocitrate (R01324, EC 4.2.1.3). Catalysed by aconitate hydratase A / 2-methylisocitrate dehydratase: acnA.
(3) Isocitrate <=> 2-Oxoglutarate. Isocitrate + NADP+ <=> Oxalosuccinate + NADPH + H+ (R01899, EC 1.1.1.42). Catalysed by isocitrate dehydrogenase: CIK06_04780. Then: Oxalosuccinate <=> 2-Oxoglutarate + CO2 (R00268, EC 1.1.1.42). Catalysed by isocitrate dehydrogenase: CIK06_04780. Alternatively: Isocitrate + NADP+ <=> 2-Oxoglutarate + CO2 + NADPH + H+ (R00267, EC 1.1.1.42). Catalysed by isocitrate dehydrogenase: CIK06_04780.
(4) 2-Oxoglutarate + Enzyme N6-(lipoyl)lysine => [Dihydrolipoyllysine-residue succinyltransferase] S-succinyldihydrolipoyllysine. 2-Oxoglutarate + Thiamin diphosphate <=> 3-Carboxy-1-hydroxypropyl-ThPP + CO2 (R00621, EC 1.2.4.2). Catalysed by multifunctional 2-oxoglutarate metabolism enzyme: CIK06_23960. Then: 3-Carboxy-1-hydroxypropyl-ThPP + Enzyme N6-(lipoyl)lysine <=> [Dihydrolipoyllysine-residue succinyltransferase] S-succinyldihydrolipoyllysine + Thiamin diphosphate (R03316, EC 1.2.4.2). Catalysed by multifunctional 2-oxoglutarate metabolism enzyme: CIK06_23960. Alternatively: 2-Oxoglutarate + Enzyme N6-(lipoyl)lysine <=> [Dihydrolipoyllysine-residue succinyltransferase] S-succinyldihydrolipoyllysine + CO2 (R01700, EC 1.2.4.2). Catalysed by multifunctional 2-oxoglutarate metabolism enzyme: CIK06_23960.
(5) [Dihydrolipoyllysine-residue succinyltransferase] S-succinyldihydrolipoyllysine => Succinyl-CoA + Enzyme N6-(dihydrolipoyl)lysine. Succinyl-CoA + Enzyme N6-(dihydrolipoyl)lysine <=> CoA + [Dihydrolipoyllysine-residue succinyltransferase] S-succinyldihydrolipoyllysine (R02570, EC 2.3.1.61). Catalysed by multifunctional 2-oxoglutarate metabolism enzyme: CIK06_23960.
(6) Enzyme N6-(dihydrolipoyl)lysine <=> Enzyme N6-(lipoyl)lysine. Reaction R07618. No gene is listed for this step.
- Alternative to steps 4-5: 2-Oxoglutarate <=> Succinyl-CoA. 2 Reduced ferredoxin + Succinyl-CoA + CO2 + 2 H+ <=> 2 Oxidized ferredoxin + 2-Oxoglutarate + CoA (R01197, EC 1.2.7.11, 1.2.7.3). Catalysed by 2-oxoglutarate/2-oxoacid ferredoxin oxidoreductase subunit alpha: CIK06_02895; 2-oxoglutarate/2-oxoacid ferredoxin oxidoreductase subunit beta: CIK06_02890.
(7) Succinyl-CoA <=> Succinate. ATP + Succinate + CoA <=> ADP + Orthophosphate + Succinyl-CoA (R00405, EC 6.2.1.5). Catalysed by succinyl-CoA synthetase alpha subunit: CIK06_04705; succinyl-CoA synthetase beta subunit: CIK06_04700.
(8) Succinate <=> Fumarate. Quinone + Succinate <=> Hydroquinone + Fumarate (R02164, EC 1.3.5.1). Catalysed by succinate dehydrogenase flavoprotein subunit: sdhA (CIK06_10440), CIK06_24595; succinate dehydrogenase iron-sulfur subunit: CIK06_10435; succinate dehydrogenase cytochrome b subunit: CIK06_10445.
(9) Fumarate <=> (S)-Malate. (S)-Malate <=> Fumarate + H2O (R01082, EC 4.2.1.2). Catalysed by fumarate hydratase, class I: CIK06_26755; fumarate hydratase, class II: aspA (CIK06_26750).
(10) (S)-Malate <=> Oxaloacetate. (S)-Malate + NAD+ <=> Oxaloacetate + NADH + H+ (R00342, EC 1.1.1.37). Catalysed by malate dehydrogenase: mdh (CIK06_04775).

[Valine/isoleucine biosynthesis, pyruvate => valine / 2-oxobutanoate => isoleucine (module M00019, complete in this genome)]
(1) Pyruvate <=> (S)-2-Acetolactate. (S)-2-Acetolactate + CO2 <=> 2 Pyruvate (R00226, EC 2.2.1.6). Catalysed by acetolactate synthase I/II/III large subunit: CIK06_06750, CIK06_09960, CIK06_16810, CIK06_28110; acetolactate synthase I/III small subunit: CIK06_06755.
(2) (S)-2-Acetolactate <=> 3-Hydroxy-3-methyl-2-oxobutanoic acid (R05071, EC 1.1.1.86). Catalysed by ketol-acid reductoisomerase: CIK06_06760.
(3) 3-Hydroxy-3-methyl-2-oxobutanoic acid => (R)-2,3-Dihydroxy-3-methylbutanoate. (R)-2,3-Dihydroxy-3-methylbutanoate + NADP+ <=> 3-Hydroxy-3-methyl-2-oxobutanoic acid + NADPH + H+ (R04440, EC 1.1.1.86). Catalysed by ketol-acid reductoisomerase: CIK06_06760.
- Alternative to steps 2-3: (S)-2-Acetolactate => (R)-2,3-Dihydroxy-3-methylbutanoate. (R)-2,3-Dihydroxy-3-methylbutanoate + NADP+ <=> (S)-2-Acetolactate + NADPH + H+ (R04439, EC 1.1.1.86). Catalysed by ketol-acid reductoisomerase: CIK06_06760.
(4) (R)-2,3-Dihydroxy-3-methylbutanoate <=> 3-Methyl-2-oxobutanoic acid. (R)-2,3-Dihydroxy-3-methylbutanoate <=> 3-Methyl-2-oxobutanoic acid + H2O (R04441, EC 4.2.1.9). Catalysed by dihydroxy-acid dehydratase: CIK06_06740.
(5) 3-Methyl-2-oxobutanoic acid <=> L-Valine. L-Valine + 2-Oxoglutarate <=> 3-Methyl-2-oxobutanoic acid + L-Glutamate (R01214, EC 2.6.1.42). Catalysed by branched-chain amino acid aminotransferase: CIK06_06790.
(6) New starting compound: 2-Oxobutanoate <=> (S)-2-Aceto-2-hydroxybutanoate. Pyruvate + 2-Oxobutanoate <=> (S)-2-Aceto-2-hydroxybutanoate + CO2 (R08648, EC 2.2.1.6). Catalysed by acetolactate synthase I/II/III large subunit: CIK06_06750, CIK06_09960, CIK06_16810, CIK06_28110; acetolactate synthase I/III small subunit: CIK06_06755.
(7) (S)-2-Aceto-2-hydroxybutanoate <=> (R)-3-Hydroxy-3-methyl-2-oxopentanoate (R05069, EC 1.1.1.86). Catalysed by ketol-acid reductoisomerase: CIK06_06760.
(8) (R)-3-Hydroxy-3-methyl-2-oxopentanoate => (R)-2,3-Dihydroxy-3-methylpentanoate. (R)-2,3-Dihydroxy-3-methylpentanoate + NADP+ <=> (R)-3-Hydroxy-3-methyl-2-oxopentanoate + NADPH + H+ (R05068, EC 1.1.1.86). Catalysed by ketol-acid reductoisomerase: CIK06_06760.
(9) (R)-2,3-Dihydroxy-3-methylpentanoate <=> (S)-3-Methyl-2-oxopentanoic acid. (R)-2,3-Dihydroxy-3-methylpentanoate <=> (S)-3-Methyl-2-oxopentanoic acid + H2O (R05070, EC 4.2.1.9). Catalysed by dihydroxy-acid dehydratase: CIK06_06740.
(10) (S)-3-Methyl-2-oxopentanoic acid <=> L-Isoleucine. L-Isoleucine + 2-Oxoglutarate <=> (S)-3-Methyl-2-oxopentanoic acid + L-Glutamate (R02199, EC 2.6.1.42). Catalysed by branched-chain amino acid aminotransferase: CIK06_06790.

[Glycolysis (Embden-Meyerhof pathway), glucose => pyruvate (module M00001, complete in this genome)]
(1) alpha-D-Glucose <=> alpha-D-Glucose 6-phosphate. ATP + alpha-D-Glucose <=> ADP + alpha-D-Glucose 6-phosphate (R01786, EC 2.7.1.2). Catalysed by glucokinase: CIK06_06940, CIK06_20675, CIK06_26675. Alternatively: Polyphosphate + alpha-D-Glucose <=> Polyphosphate + alpha-D-Glucose 6-phosphate (R02189, EC 2.7.1.63). Catalysed by polyphosphate glucokinase: CIK06_25245.
(2) alpha-D-Glucose 6-phosphate <=> D-Fructose 6-phosphate. Reaction R13199 (CIK06_10110, CIK06_19700, CIK06_05250), as in step 9 of module M00004.
(3) D-Fructose 6-phosphate <=> D-Fructose 1,6-bisphosphate. ATP + D-Fructose 6-phosphate <=> ADP + D-Fructose 1,6-bisphosphate (R00756, EC 2.7.1.11). Catalysed by ATP-dependent phosphofructokinase / diphosphate-dependent phosphofructokinase: CIK06_20625, CIK06_25685.
(4) D-Fructose 1,6-bisphosphate <=> Glycerone phosphate + D-Glyceraldehyde 3-phosphate (R01068, EC 4.1.2.13). Catalysed by fructose-bisphosphate aldolase, class II: CIK06_00795.
(5) Glycerone phosphate <=> D-Glyceraldehyde 3-phosphate. D-Glyceraldehyde 3-phosphate <=> Glycerone phosphate (R01015, EC 5.3.1.1). Catalysed by triosephosphate isomerase (TIM): CIK06_19725.
(6) D-Glyceraldehyde 3-phosphate <=> 3-Phospho-D-glyceroyl phosphate. D-Glyceraldehyde 3-phosphate + Orthophosphate + NAD+ <=> 3-Phospho-D-glyceroyl phosphate + NADH + H+ (R01061, EC 1.2.1.12). Catalysed by glyceraldehyde 3-phosphate dehydrogenase (phosphorylating): gap (CIK06_19735).
(7) 3-Phospho-D-glyceroyl phosphate <=> 3-Phospho-D-glycerate. ATP + 3-Phospho-D-glycerate <=> ADP + 3-Phospho-D-glyceroyl phosphate (R01512, EC 2.7.2.3). Catalysed by phosphoglycerate kinase: pgk (CIK06_19730).
(8) 3-Phospho-D-glycerate <=> 2-Phospho-D-glycerate. 2-Phospho-D-glycerate <=> 3-Phospho-D-glycerate (R01518, EC 5.4.2.11). Catalysed by 2,3-bisphosphoglycerate-dependent phosphoglycerate mutase: CIK06_10535, CIK06_26180.
(9) 2-Phospho-D-glycerate <=> Phosphoenolpyruvate. 2-Phospho-D-glycerate <=> Phosphoenolpyruvate + H2O (R00658, EC 4.2.1.11). Catalysed by enolase 1/2/3: CIK06_04870.
(10) Phosphoenolpyruvate <=> Pyruvate. ATP + Pyruvate <=> ADP + Phosphoenolpyruvate (R00200, EC 2.7.1.40). Catalysed by pyruvate kinase: pyk (CIK06_20045).

[Histidine biosynthesis, PRPP => histidine (module M00026, complete in this genome)]
(1) 5-Phospho-alpha-D-ribose 1-diphosphate <=> 1-(5-Phospho-D-ribosyl)-ATP. 1-(5-Phospho-D-ribosyl)-ATP + Diphosphate <=> ATP + 5-Phospho-alpha-D-ribose 1-diphosphate (R01071, EC 2.4.2.17). Catalysed by ATP phosphoribosyltransferase: CIK06_11650.
(2) 1-(5-Phospho-D-ribosyl)-ATP <=> Phosphoribosyl-AMP. 1-(5-Phospho-D-ribosyl)-ATP + H2O <=> Phosphoribosyl-AMP + Diphosphate (R04035, EC 3.6.1.31). Catalysed by phosphoribosyl-ATP pyrophosphohydrolase: CIK06_11645.
(3) Phosphoribosyl-AMP <=> 5-(5-Phospho-D-ribosylaminoformimino)-1-(5-phosphoribosyl)-imidazole-4-carboxamide. Phosphoribosyl-AMP + H2O <=> 5-(5-Phospho-D-ribosylaminoformimino)-1-(5-phosphoribosyl)-imidazole-4-carboxamide (R04037, EC 3.5.4.19). Catalysed by phosphoribosyl-AMP cyclohydrolase: CIK06_20150.
(4) 5-(5-Phospho-D-ribosylaminoformimino)-1-(5-phosphoribosyl)-imidazole-4-carboxamide <=> N-(5'-Phospho-D-1'-ribulosylformimino)-5-amino-1-(5''-phospho-D-ribosyl)-4-imidazolecarboxamide (R04640, EC 5.3.1.16). Catalysed by phosphoribosyl isomerase A: CIK06_20230.
(5) N-(5'-Phospho-D-1'-ribulosylformimino)-5-amino-1-(5''-phospho-D-ribosyl)-4-imidazolecarboxamide <=> D-erythro-1-(Imidazol-4-yl)glycerol 3-phosphate. N-(5'-Phospho-D-1'-ribulosylformimino)-5-amino-1-(5''-phospho-D-ribosyl)-4-imidazolecarboxamide + L-Glutamine <=> D-erythro-1-(Imidazol-4-yl)glycerol 3-phosphate + 1-(5'-Phosphoribosyl)-5-amino-4-imidazolecarboxamide + L-Glutamate (R04558, EC 4.3.2.10). Catalysed by imidazole glycerol-phosphate synthase subunit HisF: CIK06_20225; imidazole glycerol-phosphate synthase subunit HisH: hisH (CIK06_20240).
(6) D-erythro-1-(Imidazol-4-yl)glycerol 3-phosphate <=> 3-(Imidazol-4-yl)-2-oxopropyl phosphate. D-erythro-1-(Imidazol-4-yl)glycerol 3-phosphate <=> 3-(Imidazol-4-yl)-2-oxopropyl phosphate + H2O (R03457, EC 4.2.1.19). Catalysed by imidazoleglycerol-phosphate dehydratase: CIK06_20245.
(7) 3-(Imidazol-4-yl)-2-oxopropyl phosphate <=> L-Histidinol phosphate. L-Histidinol phosphate + 2-Oxoglutarate <=> 3-(Imidazol-4-yl)-2-oxopropyl phosphate + L-Glutamate (R03243, EC 2.6.1.9). Catalysed by histidinol-phosphate aminotransferase: CIK06_20250, CIK06_22515, hisC (CIK06_26785).
(8) L-Histidinol phosphate <=> L-Histidinol. L-Histidinol phosphate + H2O <=> L-Histidinol + Orthophosphate (R03013, EC 3.1.3.15). Catalysed by histidinol-phosphatase (PHP family): CIK06_05795; histidinol-phosphatase: hisN (CIK06_24145).
(9) L-Histidinol <=> L-Histidinal. L-Histidinol + NAD+ <=> L-Histidinal + NADH + H+ (R03012, EC 1.1.1.23). Catalysed by histidinol dehydrogenase: hisD (CIK06_20255).
(10) L-Histidinal <=> L-Histidine. L-Histidinal + H2O + NAD+ <=> L-Histidine + NADH + H+ (R01163, EC 1.1.1.23). Catalysed by histidinol dehydrogenase: hisD.

[C5 isoprenoid biosynthesis, non-mevalonate pathway (module M00096, complete in this genome)]
(1) D-Glyceraldehyde 3-phosphate + Pyruvate <=> 1-Deoxy-D-xylulose 5-phosphate. Pyruvate + D-Glyceraldehyde 3-phosphate <=> 1-Deoxy-D-xylulose 5-phosphate + CO2 (R05636, EC 2.2.1.7). Catalysed by 1-deoxy-D-xylulose-5-phosphate synthase: dxs (CIK06_08220).
(2) 1-Deoxy-D-xylulose 5-phosphate <=> 2-C-Methyl-D-erythritol 4-phosphate. 2-C-Methyl-D-erythritol 4-phosphate + NADP+ <=> 1-Deoxy-D-xylulose 5-phosphate + NADPH + H+ (R05688, EC 1.1.1.267). Catalysed by 1-deoxy-D-xylulose-5-phosphate reductoisomerase: CIK06_07345.
(3) 2-C-Methyl-D-erythritol 4-phosphate <=> 4-(Cytidine 5'-diphospho)-2-C-methyl-D-erythritol. 2-C-Methyl-D-erythritol 4-phosphate + CTP <=> 4-(Cytidine 5'-diphospho)-2-C-methyl-D-erythritol + Diphosphate (R05633, EC 2.7.7.60). Catalysed by 2-C-methyl-D-erythritol 4-phosphate cytidylyltransferase: CIK06_26825.
(4) 4-(Cytidine 5'-diphospho)-2-C-methyl-D-erythritol <=> 2-Phospho-4-(cytidine 5'-diphospho)-2-C-methyl-D-erythritol. 4-(Cytidine 5'-diphospho)-2-C-methyl-D-erythritol + ATP <=> 2-Phospho-4-(cytidine 5'-diphospho)-2-C-methyl-D-erythritol + ADP (R05634, EC 2.7.1.148). Catalysed by 4-diphosphocytidyl-2-C-methyl-D-erythritol kinase: CIK06_03630.
(5) 2-Phospho-4-(cytidine 5'-diphospho)-2-C-methyl-D-erythritol <=> 2-C-Methyl-D-erythritol 2,4-cyclodiphosphate. 2-Phospho-4-(cytidine 5'-diphospho)-2-C-methyl-D-erythritol <=> 2-C-Methyl-D-erythritol 2,4-cyclodiphosphate + CMP (R05637, EC 4.6.1.12). Catalysed by 2-C-methyl-D-erythritol 2,4-cyclodiphosphate synthase: CIK06_26820.
(6) 2-C-Methyl-D-erythritol 2,4-cyclodiphosphate <=> 1-Hydroxy-2-methyl-2-butenyl 4-diphosphate. 2-C-Methyl-D-erythritol 2,4-cyclodiphosphate + 2 Reduced ferredoxin <=> 1-Hydroxy-2-methyl-2-butenyl 4-diphosphate + H2O + 2 Oxidized ferredoxin (R08689, EC 1.17.7.1). Catalysed by (E)-4-hydroxy-3-methylbut-2-enyl-diphosphate synthase: CIK06_07355. Alternatively: 1-Hydroxy-2-methyl-2-butenyl 4-diphosphate + H2O + Oxidized flavodoxin <=> 2-C-Methyl-D-erythritol 2,4-cyclodiphosphate + Reduced flavodoxin (R10859, EC 1.17.7.3). Catalysed by (E)-4-hydroxy-3-methylbut-2-enyl-diphosphate synthase: CIK06_07355.
(7) 1-Hydroxy-2-methyl-2-butenyl 4-diphosphate <=> Isopentenyl diphosphate. 1-Hydroxy-2-methyl-2-butenyl 4-diphosphate + 2 Reduced ferredoxin + 2 H+ <=> Isopentenyl diphosphate + 2 Oxidized ferredoxin + H2O (R05884, EC 1.17.7.4). Catalysed by 4-hydroxy-3-methylbut-2-en-1-yl diphosphate reductase: ispH (CIK06_14715), CIK06_24735.
(8) Isopentenyl diphosphate <=> Dimethylallyl diphosphate (R01123, EC 5.3.3.2). Catalysed by isopentenyl-diphosphate Delta-isomerase: CIK06_01120, CIK06_12495.

[Deoxyribonucleotide biosynthesis, ADP/GDP/CDP/UDP => dATP/dGTP/dCTP/dUTP (module M00053, complete in this genome)]
(1) ADP <=> dADP. dADP + Thioredoxin disulfide + H2O <=> Thioredoxin + ADP (R02017, EC 1.17.4.1). Catalysed by ribonucleoside-diphosphate reductase alpha chain: CIK06_07965, CIK06_27845; ribonucleoside-diphosphate reductase beta chain: CIK06_27850.
(2) dADP <=> dATP. ATP + dADP <=> ADP + dATP (R01137, EC 2.7.4.6). Catalysed by nucleoside-diphosphate kinase: CIK06_22200.
(3) New starting compound: GDP <=> dGDP. dGDP + Thioredoxin disulfide + H2O <=> GDP + Thioredoxin (R02019, EC 1.17.4.1). Catalysed by ribonucleoside-diphosphate reductase alpha chain: CIK06_07965, CIK06_27845; ribonucleoside-diphosphate reductase beta chain: CIK06_27850.
(4) dGDP <=> dGTP. ATP + dGDP <=> ADP + dGTP (R01857, EC 2.7.4.6). Catalysed by nucleoside-diphosphate kinase: CIK06_22200.
(5) New starting compound: CDP <=> dCDP. dCDP + Thioredoxin disulfide + H2O <=> Thioredoxin + CDP (R02024, EC 1.17.4.1). Catalysed by ribonucleoside-diphosphate reductase alpha chain: CIK06_07965, CIK06_27845; ribonucleoside-diphosphate reductase beta chain: CIK06_27850.
(6) dCDP <=> dCTP. ATP + dCDP <=> ADP + dCTP (R02326, EC 2.7.4.6). Catalysed by nucleoside-diphosphate kinase: CIK06_22200.
(7) New starting compound: UDP <=> dUDP. dUDP + Thioredoxin disulfide + H2O <=> Thioredoxin + UDP (R02018, EC 1.17.4.1). Catalysed by ribonucleoside-diphosphate reductase alpha chain: CIK06_07965, CIK06_27845; ribonucleoside-diphosphate reductase beta chain: CIK06_27850.
(8) dUDP <=> dUTP. ATP + dUDP <=> ADP + dUTP (R02331, EC 2.7.4.6). Catalysed by nucleoside-diphosphate kinase: CIK06_22200.

[Siroheme biosynthesis, glutamyl-tRNA => siroheme (module M00846, complete in this genome)]
(1) L-Glutamyl-tRNA(Glu) <=> (S)-4-Amino-5-oxopentanoate. L-Glutamyl-tRNA(Glu) + NADPH + H+ <=> (S)-4-Amino-5-oxopentanoate + tRNA(Glu) + NADP+ (R04109, EC 1.2.1.70). Catalysed by glutamyl-tRNA reductase: CIK06_26060.
(2) (S)-4-Amino-5-oxopentanoate <=> 5-Aminolevulinate. 5-Aminolevulinate <=> (S)-4-Amino-5-oxopentanoate (R02272, EC 5.4.3.8). Catalysed by glutamate-1-semialdehyde 2,1-aminomutase: hemL (CIK06_01770).
(3) 5-Aminolevulinate <=> Porphobilinogen. 2 5-Aminolevulinate <=> Porphobilinogen + 2 H2O (R00036, EC 4.2.1.24). Catalysed by porphobilinogen synthase: CIK06_26045.
(4) Porphobilinogen <=> Hydroxymethylbilane. 4 Porphobilinogen + H2O <=> Hydroxymethylbilane + 4 Ammonia (R00084, EC 2.5.1.61). Catalysed by hydroxymethylbilane synthase: CIK06_26055.
(5) Hydroxymethylbilane <=> Uroporphyrinogen III. Hydroxymethylbilane <=> Uroporphyrinogen III + H2O (R03165, EC 4.2.1.75). Catalysed by uroporphyrinogen-III synthase: CIK06_15175; uroporphyrinogen III methyltransferase / synthase: CIK06_26050.
(6) Uroporphyrinogen III <=> Precorrin 2. 2 S-Adenosyl-L-methionine + Uroporphyrinogen III <=> 2 S-Adenosyl-L-homocysteine + Precorrin 2 (R03194, EC 2.1.1.107). Catalysed by uroporphyrin-III C-methyltransferase / precorrin-2 dehydrogenase / sirohydrochlorin ferrochelatase: cobA (CIK06_22505); uroporphyrinogen III methyltransferase / synthase: CIK06_26050.
(7) Precorrin 2 <=> Sirohydrochlorin. Precorrin 2 + NAD+ <=> Sirohydrochlorin + NADH + H+ (R03947, EC 1.3.1.76). Catalysed by uroporphyrin-III C-methyltransferase / precorrin-2 dehydrogenase / sirohydrochlorin ferrochelatase: cobA.
(8) Sirohydrochlorin <=> Siroheme. Siroheme + 2 H+ <=> Fe2+ + Sirohydrochlorin (R02864, EC 4.99.1.4). Catalysed by uroporphyrin-III C-methyltransferase / precorrin-2 dehydrogenase / sirohydrochlorin ferrochelatase: cobA.

[UDP-MurNAc biosynthesis, Fru-6P => UDP-MurNAc (module M00995, complete in this genome)]
(1) D-Fructose 6-phosphate <=> D-Glucosamine 6-phosphate. L-Glutamine + D-Fructose 6-phosphate <=> L-Glutamate + D-Glucosamine 6-phosphate (R00768, EC 2.6.1.16). Catalysed by glutamine---fructose-6-phosphate transaminase (isomerizing): glmS (CIK06_04410), glmS (CIK06_15645), CIK06_24075.
(2) D-Glucosamine 6-phosphate <=> alpha-D-Glucosamine 1-phosphate. alpha-D-Glucosamine 1-phosphate <=> D-Glucosamine 6-phosphate (R02060, EC 5.4.2.10). Catalysed by phosphoglucosamine mutase: CIK06_04390.
(3) alpha-D-Glucosamine 1-phosphate <=> N-Acetyl-alpha-D-glucosamine 1-phosphate. Acetyl-CoA + alpha-D-Glucosamine 1-phosphate <=> CoA + N-Acetyl-alpha-D-glucosamine 1-phosphate (R05332, EC 2.3.1.157). Catalysed by bifunctional UDP-N-acetylglucosamine pyrophosphorylase / glucosamine-1-phosphate N-acetyltransferase: glmU (CIK06_03665).
(4) N-Acetyl-alpha-D-glucosamine 1-phosphate <=> UDP-N-acetyl-alpha-D-glucosamine. UTP + N-Acetyl-alpha-D-glucosamine 1-phosphate <=> Diphosphate + UDP-N-acetyl-alpha-D-glucosamine (R00416, EC 2.7.7.23). Catalysed by bifunctional UDP-N-acetylglucosamine pyrophosphorylase / glucosamine-1-phosphate N-acetyltransferase: glmU.
(5) UDP-N-acetyl-alpha-D-glucosamine <=> UDP-N-acetyl-3-(1-carboxyvinyl)-D-glucosamine. Phosphoenolpyruvate + UDP-N-acetyl-alpha-D-glucosamine <=> UDP-N-acetyl-3-(1-carboxyvinyl)-D-glucosamine + Orthophosphate (R00660, EC 2.5.1.7). Catalysed by UDP-N-acetylglucosamine 1-carboxyvinyltransferase: murA (CIK06_20835), murA (CIK06_23215).
(6) UDP-N-acetyl-3-(1-carboxyvinyl)-D-glucosamine <=> UDP-N-acetylmuramate. UDP-N-acetylmuramate + NAD+ <=> UDP-N-acetyl-3-(1-carboxyvinyl)-D-glucosamine + NADH + H+ (R03191, EC 1.3.1.98). Catalysed by UDP-N-acetylmuramate dehydrogenase: CIK06_26215. Alternatively: UDP-N-acetylmuramate + NADP+ <=> UDP-N-acetyl-3-(1-carboxyvinyl)-D-glucosamine + NADPH + H+ (R03192, EC 1.3.1.98). Catalysed by UDP-N-acetylmuramate dehydrogenase: CIK06_26215.

[Glyoxylate cycle (module M00012, complete in this genome)]
(1) Acetyl-CoA + Oxaloacetate <=> Citrate. Reaction R00351 (CIK06_02750, CIK06_06770, CIK06_06775, CIK06_13645), as in step 1 of module M00009.
(2) Citrate <=> cis-Aconitate. Reaction R01325 (acnA), as in step 2 of module M00009.
(3) cis-Aconitate <=> Isocitrate. Reaction R01900 (acnA), as in step 2 of module M00009.
(4) Isocitrate <=> Glyoxylate. Isocitrate <=> Succinate + Glyoxylate (R00479, EC 4.1.3.1). Catalysed by isocitrate/methylisocitrate lyase: CIK06_27940.
(5) Acetyl-CoA + Glyoxylate <=> (S)-Malate. (S)-Malate + CoA <=> Acetyl-CoA + H2O + Glyoxylate (R00472, EC 2.3.3.9). Catalysed by malate synthase: CIK06_27945.
(6) (S)-Malate <=> Oxaloacetate. Reaction R00342 (mdh), as in step 10 of module M00009.

[Lycopene biosynthesis, geranylgeranyl-PP => lycopene (module M00097, complete in this genome)]
(1) Geranylgeranyl diphosphate <=> Prephytoene diphosphate. 2 Geranylgeranyl diphosphate <=> Diphosphate + Prephytoene diphosphate (R02065, EC 2.5.1.32). Catalysed by 15-cis-phytoene synthase: CIK06_01135, hpnD (CIK06_14740).
(2) Prephytoene diphosphate <=> 15-cis-Phytoene. Prephytoene diphosphate <=> Diphosphate + 15-cis-Phytoene (R04218, EC 2.5.1.32). Catalysed by 15-cis-phytoene synthase: CIK06_01135, hpnD.
(3) 15-cis-Phytoene <=> 15,9'-dicis-Phytofluene. Reaction R09653. No gene is listed for this step.
(4) 15,9'-dicis-Phytofluene <=> 9,15,9'-tricis-zeta-Carotene. Reaction R09654. No gene is listed for this step.
(5) 9,15,9'-tricis-zeta-Carotene <=> 9,9'-dicis-zeta-Carotene. Reaction R09655. No gene is listed for this step.
(6) 9,9'-dicis-zeta-Carotene <=> 7,9,9'-tricis-Neurosporene. Reaction R09656. No gene is listed for this step.
(7) 7,9,9'-tricis-Neurosporene <=> 7,9,7',9'-tetracis-Lycopene. Reaction R09658. No gene is listed for this step.
(8) 7,9,7',9'-tetracis-Lycopene <=> Lycopene. Reaction R07512. No gene is listed for this step.
(9) From the product of step 2: 15-cis-Phytoene <=> all-trans-Phytofluene. 15-cis-Phytoene + Acceptor <=> all-trans-Phytofluene + Reduced acceptor (R09692, EC 1.3.99.28, 1.3.99.29, 1.3.99.31). Catalysed by phytoene desaturase: CIK06_01125.
(10) all-trans-Phytofluene <=> all-trans-zeta-Carotene. all-trans-Phytofluene + Acceptor <=> all-trans-zeta-Carotene + Reduced acceptor (R04787, EC 1.3.99.28, 1.3.99.29, 1.3.99.31). Catalysed by phytoene desaturase: CIK06_01125.
(11) all-trans-zeta-Carotene <=> all-trans-Neurosporene. all-trans-zeta-Carotene + Reduced acceptor + Oxygen <=> all-trans-Neurosporene + 2 H2O + Acceptor (R04798, EC 1.3.99.26, 1.3.99.28, 1.3.99.31). Catalysed by phytoene desaturase: CIK06_01125.
(12) all-trans-Neurosporene <=> Lycopene. all-trans-Neurosporene + Reduced acceptor + Oxygen <=> Lycopene + Acceptor + 2 H2O (R04800, EC 1.3.99.26, 1.3.99.31). Catalysed by phytoene desaturase: CIK06_01125.

[Pyrimidine deoxyribonucleotide biosynthesis, UDP => dTTP (module M00938, complete in this genome)]
(1) UDP <=> dUDP. Reaction R02018 (CIK06_07965, CIK06_27845, CIK06_27850), as in step 7 of module M00053.
(2) dUDP <=> dUTP. Reaction R02331 (CIK06_22200), as in step 8 of module M00053.
(3) dUTP <=> dUMP. dUTP + H2O <=> dUMP + Diphosphate (R02100, EC 3.6.1.23). Catalysed by dUTP diphosphatase: CIK06_08175.
(4) dUMP <=> dTMP. dUMP + 5,10-Methylenetetrahydrofolate <=> Dihydrofolate + dTMP (R02101, EC 2.1.1.45). Catalysed by thymidylate synthase: CIK06_01340, thyA (CIK06_27555).
(5) dTMP <=> dTDP. ATP + dTMP <=> ADP + dTDP (R02094, EC 2.7.4.9). Catalysed by dTMP kinase: CIK06_02285.
(6) dTDP <=> dTTP. ATP + dTDP <=> ADP + dTTP (R02093, EC 2.7.4.6). Catalysed by nucleoside-diphosphate kinase: CIK06_22200.

[Adenine ribonucleotide degradation, AMP => Urate (module M00958, complete in this genome)]
(1) AMP <=> IMP. Reaction R00181. No gene is listed for this step.
(2) IMP <=> Inosine. IMP + H2O <=> Inosine + Orthophosphate (R01126, EC 3.1.3.5). Catalysed by 5'-nucleotidase: CIK06_04665.
(3) From the substrate of step 1: AMP <=> Adenosine. AMP + H2O <=> Adenosine + Orthophosphate (R00183, EC 3.1.3.5). Catalysed by 5'-nucleotidase: CIK06_04665.
(4) Adenosine <=> Inosine. Adenosine + H2O <=> Inosine + Ammonia (R01560, EC 3.5.4.4). Catalysed by adenosine deaminase: add (CIK06_12955), CIK06_25120.
(5) Inosine <=> Hypoxanthine. Inosine + Orthophosphate <=> Hypoxanthine + alpha-D-Ribose 1-phosphate (R01863, EC 2.4.2.1). Catalysed by purine-nucleoside phosphorylase: deoD (CIK06_27435).
(6) Hypoxanthine <=> Xanthine. Hypoxanthine + NAD+ + H2O <=> Xanthine + NADH + H+ (R01768, EC 1.17.1.4). Catalysed by xanthine dehydrogenase YagR molybdenum-binding subunit: CIK06_23640; xanthine dehydrogenase YagS FAD-binding subunit: CIK06_23645; xanthine dehydrogenase YagT iron-sulfur-binding subunit: CIK06_23650.
(7) Xanthine <=> Urate. Xanthine + NAD+ + H2O <=> Urate + NADH + H+ (R02103, EC 1.17.1.4). Catalysed by xanthine dehydrogenase YagR molybdenum-binding subunit: CIK06_23640; xanthine dehydrogenase YagS FAD-binding subunit: CIK06_23645; xanthine dehydrogenase YagT iron-sulfur-binding subunit: CIK06_23650.

[Menaquinone biosynthesis, futalosine pathway (module M00930, complete in this genome)]
(1) Chorismate <=> 3-[(1-Carboxyvinyl)oxy]benzoate. Chorismate <=> 3-[(1-Carboxyvinyl)oxy]benzoate + H2O (R10666, EC 4.2.1.151). Catalysed by chorismate dehydratase: CIK06_01955.
(2) 3-[(1-Carboxyvinyl)oxy]benzoate <=> 6-Amino-6-deoxyfutalosine. S-Adenosyl-L-methionine + 3-[(1-Carboxyvinyl)oxy]benzoate + H2O <=> 6-Amino-6-deoxyfutalosine + L-Methionine + HCO3- (R10667, EC 2.5.1.120). Catalysed by aminodeoxyfutalosine synthase: CIK06_01885.
(3) 6-Amino-6-deoxyfutalosine <=> Futalosine. 6-Amino-6-deoxyfutalosine + H2O <=> Futalosine + Ammonia (R10695, EC 3.5.4.40). Catalysed by aminodeoxyfutalosine deaminase: CIK06_10955.
(4) Futalosine <=> Dehypoxanthine futalosine. Futalosine + H2O <=> Dehypoxanthine futalosine + Hypoxanthine (R08587, EC 3.2.2.26). Catalysed by futalosine hydrolase: CIK06_02690.
(5) Dehypoxanthine futalosine <=> Cyclic dehypoxanthine futalosine. Dehypoxanthine futalosine + S-Adenosyl-L-methionine <=> Cyclic dehypoxanthine futalosine + 5'-Deoxyadenosine + L-Methionine (R08588, EC 1.21.98.1). Catalysed by cyclic dehypoxanthinyl futalosine synthase: mqnC (CIK06_01995).
(6) Cyclic dehypoxanthine futalosine <=> 1,4-Dihydroxy-6-naphthoate. Cyclic dehypoxanthine futalosine <=> 1,4-Dihydroxy-6-naphthoate + Glycerone (R08589, EC 4.1.99.29). Catalysed by 5,8-dihydroxy-2-naphthoate synthase: CIK06_02685.

[Ornithine biosynthesis, glutamate => ornithine (module M00028, complete in this genome)]
(1) L-Glutamate <=> N-Acetyl-L-glutamate. Acetyl-CoA + L-Glutamate <=> CoA + N-Acetyl-L-glutamate (R00259, EC 2.3.1.1). Catalysed by amino-acid N-acetyltransferase: CIK06_04885; glutamate N-acetyltransferase / amino-acid N-acetyltransferase: CIK06_11775; N-acetylglutamate synthase: CIK06_24530.
(2) N-Acetyl-L-glutamate <=> N-Acetyl-L-glutamate 5-phosphate. ATP + N-Acetyl-L-glutamate <=> ADP + N-Acetyl-L-glutamate 5-phosphate (R02649, EC 2.7.2.8). Catalysed by acetylglutamate kinase: argB (CIK06_11780).
(3) N-Acetyl-L-glutamate 5-phosphate <=> N-Acetyl-L-glutamate 5-semialdehyde. N-Acetyl-L-glutamate 5-semialdehyde + Orthophosphate + NADP+ <=> N-Acetyl-L-glutamate 5-phosphate + NADPH + H+ (R03443, EC 1.2.1.38). Catalysed by N-acetyl-gamma-glutamyl-phosphate reductase: CIK06_11770.
(4) N-Acetyl-L-glutamate 5-semialdehyde <=> N-Acetylornithine. N-Acetylornithine + 2-Oxoglutarate <=> N-Acetyl-L-glutamate 5-semialdehyde + L-Glutamate (R02283, EC 2.6.1.11). Catalysed by acetylornithine/N-succinyldiaminopimelate aminotransferase: CIK06_11785.
(5) N-Acetylornithine <=> L-Ornithine. N-Acetylornithine + L-Glutamate <=> L-Ornithine + N-Acetyl-L-glutamate (R02282, EC 2.3.1.35). Catalysed by glutamate N-acetyltransferase / amino-acid N-acetyltransferase: CIK06_11775.

[Guanine ribonucleotide biosynthesis, IMP => GDP,GTP (module M00050, complete in this genome)]
(1) IMP <=> Xanthosine 5'-phosphate. IMP + NAD+ + H2O <=> Xanthosine 5'-phosphate + NADH + H+ (R01130, EC 1.1.1.205). Catalysed by IMP dehydrogenase: CIK06_04550, CIK06_04555, CIK06_18625.
